One subsystem of kl2_transposed_filled_constrained (YahyaFarooqi/AntiGEM), a genome-scale metabolic model of Bacillus subtilis subsp. subtilis str. 168: 5 reactions and 4 genes.
The model file names no subsystems; reactions are grouped by the subsystem or pathway that their identifiers have in BiGG, VMH, KEGG or MetaCyc, so a group may be only a fragment of its pathway.

- ATP + Glycerol -> ADP + Glycerol 3-phosphate + H+ in the cytosol. Glycerol kinase (EC 2.7.1.30), encoded by glpK [BSU09290].
- Acetaldehyde + Glyceraldehyde 3-phosphate -> 2-Deoxy-D-ribose 5-phosphate in the cytosol. Deoxyribose-phosphate aldolase (EC 4.1.2.4), encoded by deoC [BSU39420].
- 2-Deoxy-D-ribose 5-phosphate -> 2-Deoxy-D-ribose 1-phosphate in the cytosol. Phosphopentomutase 2 (deoxyribose) (EC 5.4.2.7), encoded by deoB [BSU23500].
- Alpha-D-Ribose 5-phosphate -> Alpha-D-Ribose 1-phosphate in the cytosol. Phosphopentomutase (EC 5.4.2.7, 5.4.2.2), encoded by deoB [BSU23500].
- D-Glucose 6-phosphate -> D-Glucose 1-phosphate in the cytosol. Phosphoglucomutase (EC 5.4.2.2, 5.4.2.8, 5.4.2.5), encoded by glmM [BSU01770].

Subsystem: Alternate Carbon Metabolism